210.8698 (emmamglass/PATHGENN): Pentose phosphate pathway
Organism: Helicobacter pylori
14 reactions and 14 genes.
The model file names no subsystems; reactions are grouped by the subsystem or pathway that their identifiers have in BiGG, VMH, KEGG or MetaCyc, so a group may be only a fragment of its pathway.
Gene identifiers with a prefix, such as hpyf:HPOKI422_06795, appear to be sequence matches in KEGG and can belong to other species.

1. Phosphoglucomutase (rxn34262_c), EC 5.4.2.2, 5.4.2.7
   Ribose 1-phosphate ⇌ alpha-D-Ribose 5-phosphate  (cytosol)
   Genes: hpyf:HPOKI422_06795 or hey:MWE_1372 or stur:STURON_00823

2. Transketolase (rxn34273_c), EC 2.2.1.1
   D-Xylulose5-phosphate + alpha-D-Ribose 5-phosphate ⇌ Sedoheptulose7-phosphate + Glyceraldehyde3-phosphate  (cytosol)
   Genes: hpy:HP1088

3. D-Fructose 6-phosphate:D-glyceraldehyde-3-phosphate glycolaldehyde transferase (rxn27536_c), EC 2.2.1.1
   D-Xylulose5-phosphate + D-Erythrose4-phosphate ⇌ Glyceraldehyde3-phosphate + 6-O-phosphonato-beta-D-fructofuranose  (cytosol)
   Genes: hpy:HP1088

4. 2-Deoxy-D-Ribose-5-Phosphate Acetaldehyde-Lyase (D-Glyceraldehyde-3-Phosphate-Forming) (rxn00784_c), EC 4.1.2.4
   deoxyribose-5-phosphate ⇌ Acetaldehyde + Glyceraldehyde3-phosphate  (cytosol)
   Genes: tid:Thein_0176

5. Transaldolase (rxn33318_c), EC 2.2.1.2
   Glyceraldehyde3-phosphate + Sedoheptulose7-phosphate ⇌ D-fructose-6-phosphate + D-Erythrose4-phosphate  (cytosol)
   Genes: hpo:HMPREF4655_20093

6. 2-Dehydro-3-Deoxy-D-Gluconate-6-Phosphate D-Glyceraldehyde-3-Phosphate-Lyase (rxn03884_c), EC 4.1.2.-, 4.1.2.14
   2-Keto-3-deoxy-6-phosphogluconate ⇌ Pyruvate + Glyceraldehyde3-phosphate  (cytosol)
   Genes: hpyb:HPOKI102_05770

7. 6-phosphoglucose dehydrogenase (rxn38115_c), EC 1.1.1.49
   NADP + beta-D-Glucose 6-phosphate ⇌ 6-phospho-D-glucono-1-5-lactone + NADPH + H+  (cytosol)
   Genes: hca:HPPC18_05455

8. 6-Phosphogluconolactonase (rxn19018_c), EC 3.1.1.31
   H2O + 6-phospho-D-glucono-1-5-lactone ⇌ H+ + 6-Phospho-D-gluconate  (cytosol)
   Genes: hpa:HPAG1_1040

9. 6-Phospho-D-gluconate hydro-lyase(2-dehydro-3-deoxy-6-phospho-D-gluconate-forming) (rxn15296_c), EC 4.2.1.12
   6-Phospho-D-gluconate → 2-Dehydro-3-deoxy-D-galactonate 6-phosphate + H2O  (cytosol)
   Genes: hpa:HPAG1_1038

10. Phosphogluconate Dehydrogenase (Decarboxylating) (rxn38009_c), EC 1.1.1.351, 1.1.1.44
   NADP + 6-Phospho-D-gluconate ⇌ NADPH + CO2 + D-Ribulose5-phosphate  (cytosol)
   Genes: snu:SPNA45_01674

11. Erythrose-4-Phosphate Epimerase (rxn28146_c), EC 5.1.3.1
   D-Ribulose5-phosphate ⇌ D-Xylulose5-phosphate  (cytosol)
   Genes: hpy:HP1386

12. 5-phosphoribose isomerase (rxn38284_c), EC 5.3.1.6
   ribose-5-phosphate ⇌ D-Ribulose5-phosphate  (cytosol)
   Genes: hpc:HPPC_02845

13. 5-phosphoribose pyrophosphorylase (rxn38273_c), EC 2.7.6.1
   ATP + ribose-5-phosphate ⇌ AMP + H+ + PRPP  (cytosol)
   Genes: hps:HPSH_03125

14. 2-Deoxy-D-ribose 1-phosphate 1,5-phosphomutase (rxn01986_c), EC 5.4.2.7
   deoxyribose-1-phosphate ⇌ deoxyribose-5-phosphate  (cytosol)
   Genes: hey:MWE_1372

Genes: hpy:HP1088, hpyf:HPOKI422_06795, hey:MWE_1372, stur:STURON_00823, hpy:HP1386, hca:HPPC18_05455, hpa:HPAG1_1038, hpc:HPPC_02845, hps:HPSH_03125, tid:Thein_0176, hpo:HMPREF4655_20093, hpa:HPAG1_1040, snu:SPNA45_01674, hpyb:HPOKI102_05770